One subsystem of AGORA2 Enterococcus faecalis str Symbioflor 1, a genome-scale metabolic model of Enterococcus faecalis str Symbioflor 1, version 2.01: 11 reactions and 13 genes.

- N6-(1,2-Dicarboxyethyl)-AMP <=> AMP + Fumarate in the cytosol. adenylsuccinate lyase (EC 4.3.2.2), encoded by (EFS1_RS09730 or WP_002356808.1) or (EFS1_RS09730 or WP_002356808.1).
- (S)-2-[5-Amino-1-(5-phospho-D-ribosyl)imidazole-4-carboxamido]succinate <=> 5-Amino-1-(5-Phospho-D-ribosyl)imidazole-4-carboxamide + Fumarate in the cytosol. adenylosuccinate lyase (EC 4.3.2.2), encoded by (WP_002356808.1 or EFS1_RS09730) or (EFS1_RS09730 or WP_002356808.1).
- 10-Formyltetrahydrofolate + 5-Amino-1-(5-Phospho-D-ribosyl)imidazole-4-carboxamide <=> 5-Formamido-1-(5-phospho-D-ribosyl)imidazole-4-carboxamide + 5,6,7,8-Tetrahydrofolate in the cytosol. Phosphoribosylaminoimidazolecarboxamide Formyltransferase (EC 2.1.2.3), encoded by 1261557.3.1588_12.peg.
- Water + IMP <=> 5-Formamido-1-(5-phospho-D-ribosyl)imidazole-4-carboxamide in the cytosol. IMP Cyclohydrolase (EC 2.1.2.3, 3.5.4.10), encoded by 1261557.3.1588_12.peg.
- L-glutamine + Water + 5-Phospho-alpha-D-ribose 1-diphosphate => L-glutamate + Diphosphate + 5-Phospho-beta-D-ribosylamine in the cytosol. Glutamine Phosphoribosyldiphosphate Amidotransferase (EC 2.4.2.14), encoded by 1261557.3.1591.peg.
- ATP + Glycine + 5-Phospho-beta-D-ribosylamine => ADP + N1-(5-Phospho-D-ribosyl)glycinamide + proton + hydrogenphosphate in the cytosol. phosphoribosylglycinamide synthetase (EC 6.3.4.13), encoded by 1261557.3.1587.peg.
- 10-Formyltetrahydrofolate + N1-(5-Phospho-D-ribosyl)glycinamide => N2-Formyl-N1-(5-phospho-D-ribosyl)glycinamide + proton + 5,6,7,8-Tetrahydrofolate in the cytosol. phosphoribosylglycinamide formyltransferase, irreversible (EC 2.1.2.2), encoded by 1261557.3.1589_3.peg.
- ATP + N2-Formyl-N1-(5-phospho-D-ribosyl)glycinamide + L-glutamine + Water => ADP + 2-(Formamido)-N1-(5-phospho-D-ribosyl)acetamidine + L-glutamate + proton + hydrogenphosphate in the cytosol. Phosphoribosylformylglycinamidine Synthase (EC 6.3.5.3), encoded by 1261557.3.1592_5.peg or 1261557.3.1593_6.peg or 1261557.3.1594_7.peg.
- ATP + 2-(Formamido)-N1-(5-phospho-D-ribosyl)acetamidine => ADP + 5-amino-1-(5-phospho-D-ribosyl)imidazole + 2 proton + hydrogenphosphate in the cytosol. phosphoribosylaminoimidazole synthase (EC 6.3.3.1), encoded by 1261557.3.1590_8.peg.
- 5-amino-1-(5-phospho-D-ribosyl)imidazole + ATP + Bicarbonate => 5-amino-1-(5-phospho-D-ribosyl)imidazole-4-carboxylate + ADP + proton + hydrogenphosphate in the cytosol. Phosphoribosylaminoimidazole carboxylase (EC 4.1.1.21), encoded by 1261557.3.1596_9.peg or 1261557.3.1895_9.peg.
- 5-amino-1-(5-phospho-D-ribosyl)imidazole-4-carboxylate + L-aspartate + ATP => (S)-2-[5-Amino-1-(5-phospho-D-ribosyl)imidazole-4-carboxamido]succinate + ADP + proton + hydrogenphosphate in the cytosol. phosphoribosylaminoimidazolesuccinocarboxamide synthase (EC 6.3.2.6), encoded by 1261557.3.1595_10.peg.

Genes: EFS1_RS09730, WP_002356808.1, 1261557.3.1588_12.peg, 1261557.3.1596_9.peg, 1261557.3.1895_9.peg, 1261557.3.1589_3.peg, 1261557.3.1591.peg, 1261557.3.1587.peg, 1261557.3.1590_8.peg, 1261557.3.1595_10.peg, 1261557.3.1592_5.peg, 1261557.3.1593_6.peg, 1261557.3.1594_7.peg

Subsystem: Purine synthesis